Lactobacillus reuteri strain LTH2584 (Tjmoutinho/Lactobacillus): Tryptophan metabolism
Organism: Limosilactobacillus reuteri
3 reactions and 2 genes.
The model file names no subsystems; reactions are grouped by the subsystem or pathway that their identifiers have in BiGG, VMH, KEGG or MetaCyc, so a group may be only a fragment of its pathway.

- H2O + NADP + 5-(2'-Formylethyl)-4,6-dihydroxypicolinate <-> NADPH + 2 H+ + 5-(2'-Carboxyethyl)-4,6-dihydroxypicolinate in the cytosol. rxn03366 (EC 1.2.1.-), encoded by 1598__SBML_DOTZSBML_DOT__peg_._236.
- H2O + NAD + 5-(2'-Formylethyl)-4,6-dihydroxypicolinate <-> NADH + 2 H+ + 5-(2'-Carboxyethyl)-4,6-dihydroxypicolinate in the cytosol. rxn03365 (EC 1.2.1.-), encoded by 1598__SBML_DOTZSBML_DOT__peg_._236.
- H2O + Indole-3-acetamide -> NH3 + Indoleacetate in the cytosol. Indole-3-acetamide amidohydrolase (EC 3.5.1.4), encoded by 1598__SBML_DOTZSBML_DOT__peg_._1853.

Genes: 1598__SBML_DOTZSBML_DOT__peg_._236, 1598__SBML_DOTZSBML_DOT__peg_._1853